Organism: Haemophilus influenzae F3047
Category: Metabolite Pathway / Metabolic
Propagated by homology from SMP0653504

Summary
The metabolism of 1-Acyl-sn-glycero-3-phosphoethanolamine compounds represents a tightly coordinated sequence of biosynthetic and degradative processes that connect lipid metabolism with central carbon pathways such as glycolysis. The pathway typically begins with the formation of glycerol 3-phosphate, generated through the NADPH-dependent reduction of dihydroxyacetone phosphate (DHAP) by glycerol-3-phosphate dehydrogenase, linking the lipid pathway to glycolytic intermediates. This glycerol 3-phosphate then serves as a foundational scaffold for phospholipid biosynthesis. In the first acylation step, glycerol-3-phosphate acyltransferase transfers an acyl group from a corresponding acyl-CoA (such as lauroyl-, myristoyl-, or palmitoyl-CoA) to the sn-1 position, producing a lysophosphatidic acid (LysoPA) species. A second acyl chain, typically unsaturated, is added at the sn-2 position by 1-acylglycerol-3-phosphate O-acyltransferase, forming a fully acylated phosphatidic acid (PA). This PA is then activated by CDP-diglyceride synthetase using cytidine triphosphate (CTP) to yield CDP-diacylglycerol (CDP-DG), a key intermediate in the biosynthesis of phospholipids. Through the action of phosphatidylserine synthase, L-serine is incorporated to form phosphatidylserine (PS), which is subsequently decarboxylated by phosphatidylserine decarboxylase to produce phosphatidylethanolamine (PE). This PE can then undergo N-acylation of its ethanolamine headgroup, catalyzed by phospholipase A1, which transfers an additional acyl group (often saturated) from an acyl-CoA to form 1-Acyl-sn-glycero-3-phosphoethanolamine (N-acyl-PE). At this point, the N-acyl-PE molecule may function as a membrane-associated signaling or structural lipid. However, it can also be routed back into central metabolism. Glycerophosphoryl diester phosphodiesterase hydrolyzes the compound to yield 1-acyl-sn-glycerol 3-phosphate, ethanolamine, and a proton. The liberated ethanolamine is further catabolized by ethanolamine ammonia-lyase, which converts it into acetaldehyde and ammonia. Acetaldehyde is then oxidized by acetaldehyde dehydrogenase in the presence of NAD⁺ and Coenzyme A to form acetyl-CoA, a core metabolic intermediate that feeds directly into the TCA cycle or glycolysis via the acetyl-CoA.

Pathway: 1-Acyl-sn-glycero-3-phosphoglycerol (N-C16:1) metabolism (SMP0709551)